One subsystem of AGORA2 Escherichia coli KTE19, a genome-scale metabolic model of Escherichia coli KTE19, version 2.01: 1139 reactions (part 2 of 6).

- 2-Oxoglutarate [periplasm] + H+ [periplasm] <=> 2-Oxoglutarate [cytosol] + H+ [cytosol]. 2-oxoglutarate reversible transport via symport, periplasmatic, no gene assigned.
- L-alanyl-L-aspartate [extracellular space] <=> L-alanyl-L-aspartate [periplasm]. L-alanyl-L-aspartate diffusion extracellular to periplasm, no gene assigned.
- L-alanyl-L-aspartate [periplasm] + ATP [cytosol] + H2O [cytosol] => ADP [cytosol] + L-alanyl-L-aspartate [cytosol] + H+ [cytosol] + phosphate [cytosol]. L-alanyl-L-aspartate transport via ABC system, periplasmatic, no gene assigned.
- L-alanyl-L-glutamine [extracellular space] <=> L-alanyl-L-glutamine [periplasm]. L-alanyl-L-glutamine diffusion extracellular to periplasm, no gene assigned.
- L-alanyl-L-glutamine [periplasm] + ATP [cytosol] + H2O [cytosol] => ADP [cytosol] + L-alanyl-L-glutamine [cytosol] + H+ [cytosol] + phosphate [cytosol]. L-alanyl-L-glutamine transport via ABC system, periplasmatic, no gene assigned.
- L-alanyl-L-glutamate [extracellular space] <=> L-alanyl-L-glutamate [periplasm]. L-alanyl-L-glutamate diffusion extracellular to periplasm, no gene assigned.
- L-alanyl-L-glutamate [periplasm] + ATP [cytosol] + H2O [cytosol] => ADP [cytosol] + L-alanyl-L-glutamate [cytosol] + H+ [cytosol] + phosphate [cytosol]. L-alanyl-L-glutamate transport via ABC system, periplasmatic, no gene assigned.
- L-alanylglycine [extracellular space] <=> L-alanylglycine [periplasm]. L-alanylglycine diffusion extracellular to periplasm, no gene assigned.
- L-alanylglycine [periplasm] + ATP [cytosol] + H2O [cytosol] => ADP [cytosol] + L-alanylglycine [cytosol] + H+ [cytosol] + phosphate [cytosol]. L-alanylglycine transport via ABC system, periplasmatic, no gene assigned.
- L-alanyl-L-histidine [extracellular space] <=> L-alanyl-L-histidine [periplasm]. L-alanyl-L-histidine diffusion extracellular to periplasm, no gene assigned.
- L-alanyl-L-histidine [periplasm] + ATP [cytosol] + H2O [cytosol] => ADP [cytosol] + L-alanyl-L-histidine [cytosol] + H+ [cytosol] + phosphate [cytosol]. L-alanyl-L-histidine transport via ABC system, periplasmatic, no gene assigned.
- L-alanyl-L-leucine [extracellular space] <=> L-alanyl-L-leucine [periplasm]. L-alanyl-L-leucine diffusion extracellular to periplasm, no gene assigned.
- L-alanyl-L-leucine [periplasm] + ATP [cytosol] + H2O [cytosol] => ADP [cytosol] + L-alanyl-L-leucine [cytosol] + H+ [cytosol] + phosphate [cytosol]. L-alanyl-L-leucine transport via ABC system, periplasmatic, no gene assigned.
- L-alanyl-L-threonine [extracellular space] <=> L-alanyl-L-threonine [periplasm]. L-alanyl-L-threonine diffusion extracellular to periplasm, no gene assigned.
- L-alanyl-L-threonine [periplasm] + ATP [cytosol] + H2O [cytosol] => ADP [cytosol] + L-alanyl-L-threonine [cytosol] + H+ [cytosol] + phosphate [cytosol]. L-alanyl-L-threonine transport via ABC system, periplasmatic, no gene assigned.
- D-alanine [extracellular space] <=> D-alanine [periplasm]. D-alanine diffusion extracellular to periplasm, no gene assigned.
- D-alanine [periplasm] + H+ [periplasm] <=> D-alanine [cytosol] + H+ [cytosol]. D-Alanine Transport via Proton Symport, periplasmatic, no gene assigned.
- L-alanine [extracellular space] <=> L-alanine [periplasm]. L-alanine diffusion extracellular to periplasm, no gene assigned.
- L-alanine [periplasm] <=> L-alanine [cytosol]. Transport of Alanine via Pat4, periplasmatic, no gene assigned.
- L-alanine [periplasm] + H+ [periplasm] => L-alanine [cytosol] + H+ [cytosol]. L-alanine transport in via proton symport, periplasmatic, no gene assigned.
- Allantoin [extracellular space] <=> Allantoin [periplasm]. Allantoin diffusion extracellular to periplasm, no gene assigned.
- Allantoin [periplasm] + H+ [periplasm] <=> Allantoin [cytosol] + H+ [cytosol]. Allatoin transport in via proton symport, periplasmatic, no gene assigned.
- 4-Hydroxyalprazolam Glucuronide [extracellular space] <=> 4-Hydroxyalprazolam Glucuronide [periplasm]. 4-Hydroxyalprazolam Glucuronide diffusion extracellular to periplasm, no gene assigned.
- 4-Hydroxyalprazolam Glucuronide [periplasm] + H+ [periplasm] => 4-Hydroxyalprazolam Glucuronide [cytosol] + H+ [cytosol]. Glucuronate transport in via proton symport 4-Hydroxyalprazolam Glucuronide, periplasmatic, no gene assigned.
- 4-Hydroxyalprazolam [cytosol] => 4-Hydroxyalprazolam [periplasm]. beta-glucuronidase reaction product export 4-Hydroxyalprazolam, periplasmatic, no gene assigned.
- 4-Hydroxyalprazolam [extracellular space] <=> 4-Hydroxyalprazolam [periplasm]. 4-Hydroxyalprazolam diffusion extracellular to periplasm, no gene assigned.
- Alpha-Hydroxyalprazolam Glucuronide [extracellular space] <=> Alpha-Hydroxyalprazolam Glucuronide [periplasm]. Alpha-Hydroxyalprazolam Glucuronide diffusion extracellular to periplasm, no gene assigned.
- Alpha-Hydroxyalprazolam Glucuronide [periplasm] + H+ [periplasm] => Alpha-Hydroxyalprazolam Glucuronide [cytosol] + H+ [cytosol]. Glucuronate transport in via proton symport Alpha-Hydroxyalprazolam Glucuronide, periplasmatic, no gene assigned.
- Alpha-Hydroxyalprazolam [cytosol] => Alpha-Hydroxyalprazolam [periplasm]. beta-glucuronidase reaction product export Alpha-Hydroxyalprazolam, periplasmatic, no gene assigned.
- Alpha-Hydroxyalprazolam [extracellular space] <=> Alpha-Hydroxyalprazolam [periplasm]. Alpha-Hydroxyalprazolam diffusion extracellular to periplasm, no gene assigned.
- Desmethylalfentanil Glucuronide (AM14 Glucuronide) [extracellular space] <=> Desmethylalfentanil Glucuronide (AM14 Glucuronide) [periplasm]. Desmethylalfentanil Glucuronide (AM14 Glucuronide) diffusion extracellular to periplasm, no gene assigned.
- Desmethylalfentanil Glucuronide (AM14 Glucuronide) [periplasm] + H+ [periplasm] => Desmethylalfentanil Glucuronide (AM14 Glucuronide) [cytosol] + H+ [cytosol]. Glucuronate transport in via proton symport Desmethylalfentanil Glucuronide (AM14 Glucuronide), periplasmatic, no gene assigned.
- Desmethylalfentanil (AM14) [cytosol] => Desmethylalfentanil (AM14) [periplasm]. beta-glucuronidase reaction product export Desmethylalfentanil (AM14), periplasmatic, no gene assigned.
- Desmethylalfentanil (AM14) [extracellular space] <=> Desmethylalfentanil (AM14) [periplasm]. Desmethylalfentanil (AM14) diffusion extracellular to periplasm, no gene assigned.
- AM1c (cyclosporine) [cytosol] => AM1c (cyclosporine) [periplasm]. beta-glucuronidase reaction product export AM1c (cyclosporine), periplasmatic, no gene assigned.
- AM1c (cyclosporine) [extracellular space] <=> AM1c (cyclosporine) [periplasm]. AM1c (cyclosporine) diffusion extracellular to periplasm, no gene assigned.
- AM1c-glucuronide (cyclosporine) [extracellular space] <=> AM1c-glucuronide (cyclosporine) [periplasm]. AM1c-glucuronide (cyclosporine) diffusion extracellular to periplasm, no gene assigned.
- AM1c-glucuronide (cyclosporine) [periplasm] + H+ [periplasm] => AM1c-glucuronide (cyclosporine) [cytosol] + H+ [cytosol]. Glucuronate transport in via proton symport AM1c-glucuronide (cyclosporine), periplasmatic, no gene assigned.
- N-(4-Hydroxyphenyl)Propanamide Glucuronide (AM5 Glucuronide) [extracellular space] <=> N-(4-Hydroxyphenyl)Propanamide Glucuronide (AM5 Glucuronide) [periplasm]. N-(4-Hydroxyphenyl)Propanamide Glucuronide (AM5 Glucuronide) diffusion extracellular to periplasm, no gene assigned.
- N-(4-Hydroxyphenyl)Propanamide Glucuronide (AM5 Glucuronide) [periplasm] + H+ [periplasm] => N-(4-Hydroxyphenyl)Propanamide Glucuronide (AM5 Glucuronide) [cytosol] + H+ [cytosol]. Glucuronate transport in via proton symport N-(4-Hydroxyphenyl)Propanamide Glucuronide (AM5 Glucuronide), periplasmatic, no gene assigned.
- N-(4-Hydroxyphenyl)Propanamide (AM5) [cytosol] => N-(4-Hydroxyphenyl)Propanamide (AM5) [periplasm]. beta-glucuronidase reaction product export N-(4-Hydroxyphenyl)Propanamide (AM5), periplasmatic, no gene assigned.
- N-(4-Hydroxyphenyl)Propanamide (AM5) [extracellular space] <=> N-(4-Hydroxyphenyl)Propanamide (AM5) [periplasm]. N-(4-Hydroxyphenyl)Propanamide (AM5) diffusion extracellular to periplasm, no gene assigned.
- Desmethylnoralfentanil Glucuronide (AM6 Glucuronide) [extracellular space] <=> Desmethylnoralfentanil Glucuronide (AM6 Glucuronide) [periplasm]. Desmethylnoralfentanil Glucuronide (AM6 Glucuronide) diffusion extracellular to periplasm, no gene assigned.
- Desmethylnoralfentanil Glucuronide (AM6 Glucuronide) [periplasm] + H+ [periplasm] => Desmethylnoralfentanil Glucuronide (AM6 Glucuronide) [cytosol] + H+ [cytosol]. Glucuronate transport in via proton symport Desmethylnoralfentanil Glucuronide (AM6 Glucuronide), periplasmatic, no gene assigned.
- Desmethylnoralfentanil (AM6) [cytosol] => Desmethylnoralfentanil (AM6) [periplasm]. beta-glucuronidase reaction product export Desmethylnoralfentanil (AM6), periplasmatic, no gene assigned.
- Desmethylnoralfentanil (AM6) [extracellular space] <=> Desmethylnoralfentanil (AM6) [periplasm]. Desmethylnoralfentanil (AM6) diffusion extracellular to periplasm, no gene assigned.
- Carboxylamiodarone Glucuronide (M19) [extracellular space] <=> Carboxylamiodarone Glucuronide (M19) [periplasm]. Carboxylamiodarone Glucuronide (M19) diffusion extracellular to periplasm, no gene assigned.
- Carboxylamiodarone Glucuronide (M19) [periplasm] + H+ [periplasm] => Carboxylamiodarone Glucuronide (M19) [cytosol] + H+ [cytosol]. Glucuronate transport in via proton symport Carboxylamiodarone Glucuronide (M19), periplasmatic, no gene assigned.
- Carboxylamiodarone (M12) [cytosol] => Carboxylamiodarone (M12) [periplasm]. beta-glucuronidase reaction product export Carboxylamiodarone (M12), periplasmatic, no gene assigned.
- Carboxylamiodarone (M12) [extracellular space] <=> Carboxylamiodarone (M12) [periplasm]. Carboxylamiodarone (M12) diffusion extracellular to periplasm, no gene assigned.
- Amiodarone Glucuronide (M16) [extracellular space] <=> Amiodarone Glucuronide (M16) [periplasm]. Amiodarone Glucuronide (M16) diffusion extracellular to periplasm, no gene assigned.
- Amiodarone Glucuronide (M16) [periplasm] + H+ [periplasm] => Amiodarone Glucuronide (M16) [cytosol] + H+ [cytosol]. Glucuronate transport in via proton symport Amiodarone Glucuronide (M16), periplasmatic, no gene assigned.
- Amiodarone [cytosol] => Amiodarone [periplasm]. beta-glucuronidase reaction product export Amiodarone, periplasmatic, no gene assigned.
- Amiodarone [extracellular space] <=> Amiodarone [periplasm]. Amiodarone diffusion extracellular to periplasm, no gene assigned.
- Amantadine M6 Glucuronide [extracellular space] <=> Amantadine M6 Glucuronide [periplasm]. Amantadine M6 Glucuronide diffusion extracellular to periplasm, no gene assigned.
- Amantadine M6 Glucuronide [periplasm] + H+ [periplasm] => Amantadine M6 Glucuronide [cytosol] + H+ [cytosol]. Glucuronate transport in via proton symport Amantadine M6 Glucuronide, periplasmatic, no gene assigned.
- Oxidation Product Of M3 M6 [cytosol] => Oxidation Product Of M3 M6 [periplasm]. beta-glucuronidase reaction product export Oxidation Product Of M3 M6, periplasmatic, no gene assigned.
- Oxidation Product Of M3 M6 [extracellular space] <=> Oxidation Product Of M3 M6 [periplasm]. Oxidation Product Of M3 M6 diffusion extracellular to periplasm, no gene assigned.
- 4-Aminobenzoylglycine Glucuronide [extracellular space] <=> 4-Aminobenzoylglycine Glucuronide [periplasm]. 4-Aminobenzoylglycine Glucuronide diffusion extracellular to periplasm, no gene assigned.
- 4-Aminobenzoylglycine Glucuronide [periplasm] + H+ [periplasm] => 4-Aminobenzoylglycine Glucuronide [cytosol] + H+ [cytosol]. Glucuronate transport in via proton symport 4-Aminobenzoylglycine Glucuronide, periplasmatic, no gene assigned.
- 4-Aminobenzoylglycine [cytosol] => 4-Aminobenzoylglycine [periplasm]. beta-glucuronidase reaction product export 4-Aminobenzoylglycine, periplasmatic, no gene assigned.
- 4-Aminobenzoylglycine [extracellular space] <=> 4-Aminobenzoylglycine [periplasm]. 4-Aminobenzoylglycine diffusion extracellular to periplasm, no gene assigned.
- L-arabinose [extracellular space] <=> L-arabinose [periplasm]. L-arabinose diffusion extracellular to periplasm, no gene assigned.
- L-arabinose [periplasm] + ATP [cytosol] + H2O [cytosol] => ADP [cytosol] + L-arabinose [cytosol] + H+ [cytosol] + phosphate [cytosol]. L-arabinose transport via ABC system, periplasmatic (EC 3.6.3.17), no gene assigned.
- Arbutin [extracellular space] <=> Arbutin [periplasm]. Arbutin diffusion extracellular to periplasm, no gene assigned.
- Arbutin [periplasm] + Phosphoenolpyruvate [cytosol] => Arbutin 6-phosphate [cytosol] + Pyruvate [cytosol]. arbutin transport via PEP:Pyr PTS, periplasmatic, no gene assigned.
- L-arginine [extracellular space] <=> L-arginine [periplasm]. L-arginine diffusion extracellular to periplasm, no gene assigned.
- L-arginine [periplasm] + Ornithine [cytosol] <=> L-arginine [cytosol] + Ornithine [periplasm]. Y+Lat2 Utilized Transport, periplasmatic, no gene assigned.
- ATP [cytosol] + H2O [cytosol] + Ornithine [periplasm] => ADP [cytosol] + H+ [cytosol] + Ornithine [cytosol] + phosphate [cytosol]. ornithine transport via ABC system, periplasmatic (EC 3.6.3.21), no gene assigned.
- Ornithine [cytosol] + Putrescine [periplasm] <=> Ornithine [periplasm] + Putrescine [cytosol]. putrescine/ornithine antiporter, periplasmatic, no gene assigned.
- Ornithine [extracellular space] <=> Ornithine [periplasm]. Ornithine diffusion extracellular to periplasm, no gene assigned.
- Putrescine [cytosol] => Putrescine [periplasm]. putrescine excretion (cytosol to extracellular), periplasmatic, no gene assigned.
- ATP [cytosol] + H2O [cytosol] + Putrescine [periplasm] => ADP [cytosol] + H+ [cytosol] + phosphate [cytosol] + Putrescine [cytosol]. Putrescine-ABC transport, periplasmatic (EC 3.6.3.31), no gene assigned.
- H+ [periplasm] + Putrescine [periplasm] => H+ [cytosol] + Putrescine [cytosol]. putrescine transport in via proton symport, periplasmatic, no gene assigned.
- Putrescine [extracellular space] <=> Putrescine [periplasm]. Putrescine diffusion extracellular to periplasm, no gene assigned.
- L-asparagine [extracellular space] <=> L-asparagine [periplasm]. L-asparagine diffusion extracellular to periplasm, no gene assigned.
- L-asparagine [periplasm] + H+ [periplasm] <=> L-asparagine [cytosol] + H+ [cytosol]. L-asparagine reversible transport via proton symport, periplasmatic, no gene assigned.
- L-aspartate [extracellular space] <=> L-aspartate [periplasm]. L-aspartate diffusion extracellular to periplasm, no gene assigned.
- L-aspartate [periplasm] + ATP [cytosol] + H2O [cytosol] => ADP [cytosol] + L-aspartate [cytosol] + H+ [cytosol] + phosphate [cytosol]. L-aspartate transport via ABC system, periplasmatic (EC 3.6.3.21), no gene assigned.
- L-aspartate [periplasm] + 2 H+ [periplasm] => L-aspartate [cytosol] + 2 H+ [cytosol]. Aspartate transport via proton symport (2 H) irreversible, periplasmatic, no gene assigned.
- L-aspartate [periplasm] + 3 H+ [periplasm] => L-aspartate [cytosol] + 3 H+ [cytosol]. L-asparate transport via proton symport (3 H), periplasmatic, no gene assigned.
- atorvastatin-acid [cytosol] => atorvastatin-acid [periplasm]. beta-glucuronidase reaction product export atorvastatin-acid, periplasmatic, no gene assigned.
- atorvastatin-acid [extracellular space] <=> atorvastatin-acid [periplasm]. atorvastatin-acid diffusion extracellular to periplasm, no gene assigned.
- atorvastatin-acyl-glucuronide / G2 [extracellular space] <=> atorvastatin-acyl-glucuronide / G2 [periplasm]. atorvastatin-acyl-glucuronide / G2 diffusion extracellular to periplasm, no gene assigned.
- atorvastatin-acyl-glucuronide / G2 [periplasm] + H+ [periplasm] => atorvastatin-acyl-glucuronide / G2 [cytosol] + H+ [cytosol]. Glucuronate transport in via proton symport atorvastatin-acyl-glucuronide / G2, periplasmatic, no gene assigned.
- atorvastatin-ether-glucuronide -G1 [extracellular space] <=> atorvastatin-ether-glucuronide -G1 [periplasm]. atorvastatin-ether-glucuronide -G1 diffusion extracellular to periplasm, no gene assigned.
- atorvastatin-ether-glucuronide -G1 [periplasm] + H+ [periplasm] => atorvastatin-ether-glucuronide -G1 [cytosol] + H+ [cytosol]. Glucuronate transport in via proton symport atorvastatin-ether-glucuronide -G1, periplasmatic, no gene assigned.
- atorvastatin-lactone-ether-glucuronide / G3 [extracellular space] <=> atorvastatin-lactone-ether-glucuronide / G3 [periplasm]. atorvastatin-lactone-ether-glucuronide / G3 diffusion extracellular to periplasm, no gene assigned.
- atorvastatin-lactone-ether-glucuronide / G3 [periplasm] + H+ [periplasm] => atorvastatin-lactone-ether-glucuronide / G3 [cytosol] + H+ [cytosol]. Glucuronate transport in via proton symport atorvastatin-lactone-ether-glucuronide / G3, periplasmatic, no gene assigned.
- atorvastatin-lactone [cytosol] => atorvastatin-lactone [periplasm]. beta-glucuronidase reaction product export atorvastatin-lactone, periplasmatic, no gene assigned.
- atorvastatin-lactone [extracellular space] <=> atorvastatin-lactone [periplasm]. atorvastatin-lactone diffusion extracellular to periplasm, no gene assigned.
- Bis-(P-Hydroxy-Phenyl)-Pyridyl-2-Methane Glucuronide [extracellular space] <=> Bis-(P-Hydroxy-Phenyl)-Pyridyl-2-Methane Glucuronide [periplasm]. Bis-(P-Hydroxy-Phenyl)-Pyridyl-2-Methane Glucuronide diffusion extracellular to periplasm, no gene assigned.
- Bis-(P-Hydroxy-Phenyl)-Pyridyl-2-Methane Glucuronide [periplasm] + H+ [periplasm] => Bis-(P-Hydroxy-Phenyl)-Pyridyl-2-Methane Glucuronide [cytosol] + H+ [cytosol]. Glucuronate transport in via proton symport Bis-(P-Hydroxy-Phenyl)-Pyridyl-2-Methane Glucuronide, periplasmatic, no gene assigned.
- (Bis-(P-Hydroxyphenyl)-Pyridyl-2-Methane [cytosol] => (Bis-(P-Hydroxyphenyl)-Pyridyl-2-Methane [periplasm]. beta-glucuronidase reaction product export (Bis-(P-Hydroxyphenyl)-Pyridyl-2-Methane, periplasmatic, no gene assigned.
- (Bis-(P-Hydroxyphenyl)-Pyridyl-2-Methane [extracellular space] <=> (Bis-(P-Hydroxyphenyl)-Pyridyl-2-Methane [periplasm]. (Bis-(P-Hydroxyphenyl)-Pyridyl-2-Methane diffusion extracellular to periplasm, no gene assigned.
- BILR 355 [cytosol] => BILR 355 [periplasm]. beta-glucuronidase reaction product export BILR 355, periplasmatic, no gene assigned.
- BILR 355 [extracellular space] <=> BILR 355 [periplasm]. BILR 355 diffusion extracellular to periplasm, no gene assigned.
- BILR M10 [extracellular space] <=> BILR M10 [periplasm]. BILR M10 diffusion extracellular to periplasm, no gene assigned.
- BILR M10 [periplasm] + H+ [periplasm] => BILR M10 [cytosol] + H+ [cytosol]. Glucuronate transport in via proton symport BILR M10, periplasmatic, no gene assigned.
- BILR M12 [extracellular space] <=> BILR M12 [periplasm]. BILR M12 diffusion extracellular to periplasm, no gene assigned.
- BILR M12 [periplasm] + H+ [periplasm] => BILR M12 [cytosol] + H+ [cytosol]. Glucuronate transport in via proton symport BILR M12, periplasmatic, no gene assigned.
- BILR M14 [cytosol] => BILR M14 [periplasm]. beta-glucuronidase reaction product export BILR M14, periplasmatic, no gene assigned.
- BILR M14 [extracellular space] <=> BILR M14 [periplasm]. BILR M14 diffusion extracellular to periplasm, no gene assigned.
- BILR M15 [extracellular space] <=> BILR M15 [periplasm]. BILR M15 diffusion extracellular to periplasm, no gene assigned.
- BILR M15 [periplasm] + H+ [periplasm] => BILR M15 [cytosol] + H+ [cytosol]. Glucuronate transport in via proton symport BILR M15, periplasmatic, no gene assigned.
- BILR M16 [extracellular space] <=> BILR M16 [periplasm]. BILR M16 diffusion extracellular to periplasm, no gene assigned.
- BILR M16 [periplasm] + H+ [periplasm] => BILR M16 [cytosol] + H+ [cytosol]. Glucuronate transport in via proton symport BILR M16, periplasmatic, no gene assigned.
- BILR M7 [cytosol] => BILR M7 [periplasm]. beta-glucuronidase reaction product export BILR M7, periplasmatic, no gene assigned.
- BILR M7 [extracellular space] <=> BILR M7 [periplasm]. BILR M7 diffusion extracellular to periplasm, no gene assigned.
- Bosentan Glucuronide [extracellular space] <=> Bosentan Glucuronide [periplasm]. Bosentan Glucuronide diffusion extracellular to periplasm, no gene assigned.
- Bosentan Glucuronide [periplasm] + H+ [periplasm] => Bosentan Glucuronide [cytosol] + H+ [cytosol]. Glucuronate transport in via proton symport Bosentan Glucuronide, periplasmatic, no gene assigned.
- Bosentan [cytosol] => Bosentan [periplasm]. beta-glucuronidase reaction product export Bosentan, periplasmatic, no gene assigned.
- Bosentan [extracellular space] <=> Bosentan [periplasm]. Bosentan diffusion extracellular to periplasm, no gene assigned.
- Biotin [extracellular space] <=> Biotin [periplasm]. Biotin diffusion extracellular to periplasm, no gene assigned.
- Biotin [periplasm] <=> Biotin [cytosol]. Biotin uptake via permease (reversible), periplasmatic, no gene assigned.
- butanesulfonate [extracellular space] <=> butanesulfonate [periplasm]. butanesulfonate diffusion extracellular to periplasm, no gene assigned.
- ATP [cytosol] + butanesulfonate [periplasm] + H2O [cytosol] => ADP [cytosol] + butanesulfonate [cytosol] + H+ [cytosol] + phosphate [cytosol]. butanesulfonate transport via ABC system, periplasmatic, no gene assigned.
- Butyrate [extracellular space] <=> Butyrate [periplasm]. butyrate diffusion extracellular to periplasm, no gene assigned.
- Butyrate [periplasm] + H+ [periplasm] <=> Butyrate [cytosol] + H+ [cytosol]. Butyrate Transport via Proton Symport, Reversible, periplasmatic, no gene assigned.
- Benzamide [periplasm] + H+ [periplasm] <=> Benzamide [cytosol] + H+ [cytosol]. Benzamide transport via proton symport, periplasm, no gene assigned.
- Benzoic Acid Glucuronide [extracellular space] <=> Benzoic Acid Glucuronide [periplasm]. Benzoic Acid Glucuronide diffusion extracellular to periplasm, no gene assigned.
- Benzoic Acid Glucuronide [periplasm] + H+ [periplasm] => Benzoic Acid Glucuronide [cytosol] + H+ [cytosol]. Glucuronate transport in via proton symport Benzoic Acid Glucuronide, periplasmatic, no gene assigned.
- benzoate [cytosol] => benzoate [periplasm]. beta-glucuronidase reaction product export Benzoate, periplasmatic, no gene assigned.
- benzoate [extracellular space] <=> benzoate [periplasm]. benzoate diffusion extracellular to periplasm, no gene assigned.
- chenodeoxycholate [extracellular space] <=> chenodeoxycholate [periplasm]. chenodeoxycholate diffusion extracellular to periplasm, no gene assigned.
- chenodeoxycholate [periplasm] + H+ [periplasm] <=> chenodeoxycholate [cytosol] + H+ [cytosol]. Bile acid transport, chenodeoxycholate, periplasmatic, no gene assigned.
- calcium(2+) [extracellular space] <=> calcium(2+) [periplasm]. calcium(2+) diffusion extracellular to periplasm (EC 3.6.3.8), no gene assigned.
- calcium(2+) [periplasm] + H+ [cytosol] => calcium(2+) [cytosol] + H+ [periplasm]. Calcium transport via proton antiport, irreversible, periplasmatic, no gene assigned.
- S-carboxy ibuprofen glucuronide [extracellular space] <=> S-carboxy ibuprofen glucuronide [periplasm]. S-carboxy ibuprofen glucuronide diffusion extracellular to periplasm, no gene assigned.
- S-carboxy ibuprofen glucuronide [periplasm] + H+ [periplasm] => S-carboxy ibuprofen glucuronide [cytosol] + H+ [cytosol]. Glucuronate transport in via proton symport (in),S-carboxy ibuprofen glucuronide, periplasmatic, no gene assigned.
- S-carboxy ibuprofen [cytosol] => S-carboxy ibuprofen [periplasm]. beta-glucuronidase reaction product export,S-carboxy ibuprofen, periplasmatic, no gene assigned.
- S-carboxy ibuprofen [extracellular space] <=> S-carboxy ibuprofen [periplasm]. S-carboxy ibuprofen diffusion extracellular to periplasm, no gene assigned.
- Cob(I)alamin [extracellular space] <=> Cob(I)alamin [periplasm]. Cob(I)alamin diffusion extracellular to periplasm, no gene assigned.
- ATP [cytosol] + Cob(I)alamin [periplasm] + H2O [cytosol] => ADP [cytosol] + Cob(I)alamin [cytosol] + H+ [cytosol] + phosphate [cytosol]. Cob(1)alamin transport via ABC system, periplasmatic (EC 3.6.3.33), no gene assigned.
- Cob(I)alamin [cytosol] => Cob(I)alamin [periplasm]. Cobalamin secretion, periplasmatic, no gene assigned.
- Cob(II)alamin [extracellular space] <=> Cob(II)alamin [periplasm]. Cob(II)alamin diffusion extracellular to periplasm, no gene assigned.
- ATP [cytosol] + Cob(II)alamin [periplasm] + H2O [cytosol] => ADP [cytosol] + Cob(II)alamin [cytosol] + H+ [cytosol] + phosphate [cytosol]. Cob(II)alamin transport via ABC system, periplasmatic, no gene assigned.
- Carbamazepine Glucuronide [extracellular space] <=> Carbamazepine Glucuronide [periplasm]. Carbamazepine Glucuronide diffusion extracellular to periplasm, no gene assigned.
- Carbamazepine Glucuronide [periplasm] + H+ [periplasm] => Carbamazepine Glucuronide [cytosol] + H+ [cytosol]. Glucuronate transport in via proton symport Carbamazepine Glucuronide, periplasmatic, no gene assigned.
- Carbamazepine [cytosol] => Carbamazepine [periplasm]. beta-glucuronidase reaction product export Carbamazepine, periplasmatic, no gene assigned.
- Carbamazepine [extracellular space] <=> Carbamazepine [periplasm]. Carbamazepine diffusion extracellular to periplasm, no gene assigned.
- ATP [cytosol] + Cadmium [cytosol] + H2O [cytosol] => ADP [cytosol] + Cadmium [periplasm] + H+ [cytosol] + phosphate [cytosol]. cadmium transport out via ABC system, periplasmatic, no gene assigned.
- Cadmium [extracellular space] <=> Cadmium [periplasm]. Cadmium diffusion extracellular to periplasm, no gene assigned.
- CD6168 Glucuronide [extracellular space] <=> CD6168 Glucuronide [periplasm]. CD6168 Glucuronide diffusion extracellular to periplasm, no gene assigned.
- CD6168 Glucuronide [periplasm] + H+ [periplasm] => CD6168 Glucuronide [cytosol] + H+ [cytosol]. Glucuronate transport in via proton symport CD6168 Glucuronide, periplasmatic, no gene assigned.
- CD6168 [cytosol] => CD6168 [periplasm]. beta-glucuronidase reaction product export CD6168, periplasmatic, no gene assigned.
- CD6168 [extracellular space] <=> CD6168 [periplasm]. CD6168 diffusion extracellular to periplasm, no gene assigned.
- cellobiose [extracellular space] <=> cellobiose [periplasm]. cellobiose diffusion extracellular to periplasm, no gene assigned.
- cellobiose [periplasm] + Phosphoenolpyruvate [cytosol] => 6-Phospho-beta-D-glucosyl-(1,4)-D-glucose [cytosol] + Pyruvate [cytosol]. cellobiose transport via PEPPyr PTS, periplasmatic, no gene assigned.
- L-cysteinylglycine [extracellular space] <=> L-cysteinylglycine [periplasm]. L-cysteinylglycine diffusion extracellular to periplasm, no gene assigned.
- ATP [cytosol] + L-cysteinylglycine [periplasm] + H2O [cytosol] => ADP [cytosol] + L-cysteinylglycine [cytosol] + H+ [cytosol] + phosphate [cytosol]. L-cysteinylglycine transport via ABC system, periplasmatic, no gene assigned.
- Chloramphenicol 3-Glucuronide [extracellular space] <=> Chloramphenicol 3-Glucuronide [periplasm]. Chloramphenicol 3-Glucuronide diffusion extracellular to periplasm, no gene assigned.
- Chloramphenicol 3-Glucuronide [periplasm] + H+ [periplasm] => Chloramphenicol 3-Glucuronide [cytosol] + H+ [cytosol]. Glucuronate transport in via proton symport Chloramphenicol 3-Glucuronide, periplasmatic, no gene assigned.
- Chloramphenicol [cytosol] => Chloramphenicol [periplasm]. beta-glucuronidase reaction product export Chloramphenicol, periplasmatic, no gene assigned.
- Chloramphenicol [extracellular space] <=> Chloramphenicol [periplasm]. Chloramphenicol diffusion extracellular to periplasm, no gene assigned.
- Cholate [extracellular space] <=> Cholate [periplasm]. Cholate diffusion extracellular to periplasm, no gene assigned.
- Cholate [periplasm] + H+ [periplasm] <=> Cholate [cytosol] + H+ [cytosol]. Bile acid transport, cholate, periplasmatic, no gene assigned.
- Choline [extracellular space] <=> Choline [periplasm]. Choline diffusion extracellular to periplasm, no gene assigned.
- Choline [periplasm] + H+ [periplasm] <=> Choline [cytosol] + H+ [cytosol]. choline transport via proton symport, reversible, periplasmatic, no gene assigned.
- Citrate [extracellular space] <=> Citrate [periplasm]. Citrate diffusion extracellular to periplasm, no gene assigned.
- Citrate [periplasm] + Succinate [cytosol] <=> Citrate [cytosol] + Succinate [periplasm]. Citrate transport via succinate antiport, periplasmatic, no gene assigned.
- 2 H+ [periplasm] + Succinate [periplasm] => 2 H+ [cytosol] + Succinate [cytosol]. succinate transport via proton symport (2 H), periplasmatic, no gene assigned.
- Succinate [cytosol] <=> Succinate [periplasm]. Succinate transport via diffusion, periplasmatic, no gene assigned.
- 3 H+ [periplasm] + Succinate [periplasm] => 3 H+ [cytosol] + Succinate [cytosol]. Succintate transport via proton symport (3 H), periplasmatic, no gene assigned.
- Succinate [extracellular space] <=> Succinate [periplasm]. Succinate diffusion extracellular to periplasm, no gene assigned.
- Carboxycelecoxib Glucuronide [extracellular space] <=> Carboxycelecoxib Glucuronide [periplasm]. Carboxycelecoxib Glucuronide diffusion extracellular to periplasm, no gene assigned.
- Carboxycelecoxib Glucuronide [periplasm] + H+ [periplasm] => Carboxycelecoxib Glucuronide [cytosol] + H+ [cytosol]. Glucuronate transport in via proton symport Carboxycelecoxib Glucuronide, periplasmatic, no gene assigned.
- Carboxycelecoxib [cytosol] => Carboxycelecoxib [periplasm]. beta-glucuronidase reaction product export Carboxycelecoxib, periplasmatic, no gene assigned.
- Carboxycelecoxib [extracellular space] <=> Carboxycelecoxib [periplasm]. Carboxycelecoxib diffusion extracellular to periplasm, no gene assigned.
- Celecoxib Glucuronide [extracellular space] <=> Celecoxib Glucuronide [periplasm]. Celecoxib Glucuronide diffusion extracellular to periplasm, no gene assigned.
- Celecoxib Glucuronide [periplasm] + H+ [periplasm] => Celecoxib Glucuronide [cytosol] + H+ [cytosol]. Glucuronate transport in via proton symport Celecoxib Glucuronide, periplasmatic, no gene assigned.
- Celecoxib [cytosol] => Celecoxib [periplasm]. beta-glucuronidase reaction product export Celecoxib, periplasmatic, no gene assigned.
- Celecoxib [extracellular space] <=> Celecoxib [periplasm]. Celecoxib diffusion extracellular to periplasm, no gene assigned.
- Clopidogrel Carboxylic Acid [cytosol] => Clopidogrel Carboxylic Acid [periplasm]. beta-glucuronidase reaction product export Clopidogrel Carboxylic Acid, periplasmatic, no gene assigned.
- Clopidogrel Carboxylic Acid [extracellular space] <=> Clopidogrel Carboxylic Acid [periplasm]. Clopidogrel Carboxylic Acid diffusion extracellular to periplasm, no gene assigned.
- Clopidogrel Acyl-Beta-D-Glucuronide [extracellular space] <=> Clopidogrel Acyl-Beta-D-Glucuronide [periplasm]. Clopidogrel Acyl-Beta-D-Glucuronide diffusion extracellular to periplasm, no gene assigned.
- Clopidogrel Acyl-Beta-D-Glucuronide [periplasm] + H+ [periplasm] => Clopidogrel Acyl-Beta-D-Glucuronide [cytosol] + H+ [cytosol]. Glucuronate transport in via proton symport Clopidogrel Acyl-Beta-D-Glucuronide, periplasmatic, no gene assigned.
- Chloride [extracellular space] <=> Chloride [periplasm]. Chloride diffusion extracellular to periplasm, no gene assigned.
- Chloride [periplasm] <=> Chloride [cytosol]. Major Facilitator(MFS) TCDB:2.A.1.14.6, periplasmatic, no gene assigned.
- CO2 [extracellular space] <=> CO2 [periplasm]. carbon dioxide diffusion extracellular to periplasm, no gene assigned.
- CO2 [periplasm] <=> CO2 [cytosol]. CO2 Transporter via Diffusion, periplasmatic, no gene assigned.
- Co2+ [extracellular space] <=> Co2+ [periplasm]. Co2+ diffusion extracellular to periplasm, no gene assigned.
- Co2+ [cytosol] <=> Co2+ [periplasm]. cobalt transport in/out via permease (no H+), periplasmatic, no gene assigned.
- L-Carnitine [extracellular space] <=> L-Carnitine [periplasm]. L-Carnitine diffusion extracellular to periplasm, no gene assigned.
- L-Carnitine [periplasm] + gamma-butyrobetaine [cytosol] <=> L-Carnitine [cytosol] + gamma-butyrobetaine [periplasm]. Carnitine/butyrobetaine antiporter, periplasmatic, no gene assigned.
- gamma-butyrobetaine [extracellular space] <=> gamma-butyrobetaine [periplasm]. gamma-butyrobetaine diffusion extracellular to periplasm, no gene assigned.
- cerivastatin-M1 [cytosol] => cerivastatin-M1 [periplasm]. beta-glucuronidase reaction product export cerivastatin-M1, periplasmatic, no gene assigned.
- cerivastatin-M1 [extracellular space] <=> cerivastatin-M1 [periplasm]. cerivastatin-M1 diffusion extracellular to periplasm, no gene assigned.
- cerivastatin-M23 [cytosol] => cerivastatin-M23 [periplasm]. beta-glucuronidase reaction product export cerivastatin-M23, periplasmatic, no gene assigned.
- cerivastatin-M23 [extracellular space] <=> cerivastatin-M23 [periplasm]. cerivastatin-M23 diffusion extracellular to periplasm, no gene assigned.
- cytosine [extracellular space] <=> cytosine [periplasm]. cytosine diffusion extracellular to periplasm, no gene assigned.
- cytosine [periplasm] + H+ [periplasm] => cytosine [cytosol] + H+ [cytosol]. cytosine transport in via proton symport, periplasmatic, no gene assigned.
- crotonobetaine [extracellular space] <=> crotonobetaine [periplasm]. crotonobetaine diffusion extracellular to periplasm, no gene assigned.
- crotonobetaine [cytosol] => crotonobetaine [periplasm]. Crotonobetaine transport, periplasmatic, no gene assigned.
- Cu2+ [extracellular space] <=> Cu2+ [periplasm]. Cu2+ diffusion extracellular to periplasm, no gene assigned.

Subsystem: Transport, periplasmatic